One subsystem of The Consensus Genome-Scale Metabolic Model of Yeast (hongzhonglu/digital_cell_course), a genome-scale metabolic model of Saccharomyces cerevisiae S288C: 28 reactions and 4 genes.

reaction | equation | compartment | EC | gene rule | PMID
1D-myo-inositol 1-phosphate transport | 1D-myo-inositol 1-phosphate [endoplasmic reticulum] ⇌ 1D-myo-inositol 1-phosphate [cytoplasm] | several | - | - | -
ADP transport | ADP [cytoplasm] ⇌ ADP [endoplasmic reticulum] | several | - | - | -
ATP transport | ATP [cytoplasm] ⇌ ATP [endoplasmic reticulum] | several | - | - | -
CO2 transport | CO2 [cytoplasm] ⇌ CO2 [endoplasmic reticulum] | several | - | - | -
coenzyme A transport | CoA [cytoplasm] ⇌ CoA [endoplasmic reticulum] | several | - | - | -
dolichol phosphate transport | dolichyl phosphate [cytoplasm] ⇌ dolichyl phosphate [endoplasmic reticulum] | several | - | - | -
ergosta-5,6,22,24,(28)-tetraen-3beta-ol transport | ergosta-5,7,22,24(28)-tetraen-3beta-ol [cytoplasm] ⇌ ergosta-5,7,22,24(28)-tetraen-3beta-ol [endoplasmic reticulum] | several | - | - | -
ergosterol transport | ergosterol [endoplasmic reticulum] ⇌ ergosterol [cytoplasm] | several | - | - | -
H+ diffusion | H+ [cytoplasm] ⇌ H+ [endoplasmic reticulum] | several | - | - | -
hexacosanoyl-CoA transport | hexacosanoyl-CoA [cytoplasm] ⇌ hexacosanoyl-CoA [endoplasmic reticulum] | several | - | - | -
mannan transport | mannan [cytoplasm] ⇌ mannan [endoplasmic reticulum] | several | - | - | -
NADP(+) transport | NADP(+) [cytoplasm] ⇌ NADP(+) [endoplasmic reticulum] | several | - | - | -
NADPH transport | NADPH [cytoplasm] ⇌ NADPH [endoplasmic reticulum] | several | - | - | -
O2 transport | oxygen [cytoplasm] ⇌ oxygen [endoplasmic reticulum] | several | - | - | -
palmitoyl-CoA transport | palmitoyl-CoA [cytoplasm] ⇌ palmitoyl-CoA [endoplasmic reticulum] | several | - | - | -
squalene transport | squalene [cytoplasm] ⇌ squalene [endoplasmic reticulum] | several | - | - | -
squalene-2,3-epoxide transport | (S)-2,3-epoxysqualene [endoplasmic reticulum] ⇌ (S)-2,3-epoxysqualene [cytoplasm] | several | - | - | -
tetracosanoyl-CoA transport | tetracosanoyl-CoA [cytoplasm] ⇌ tetracosanoyl-CoA [endoplasmic reticulum] | several | - | - | -
water diffusion | H2O [cytoplasm] ⇌ H2O [endoplasmic reticulum] | several | - | AQY2 [YLL052C] or AQY1 [YPR192W] | -
long-chain base transport | long-chain base backbone [endoplasmic reticulum] → long-chain base backbone [cytoplasm] | several | - | - | -
long-chain base phosphate transport | long-chain base phosphate backbone [endoplasmic reticulum] → long-chain base phosphate backbone [cytoplasm] | several | - | - | -
Manganese-transporting ATPase 1 (EC 3.6.3.-) | ATP [cytoplasm] + H2O [cytoplasm] + Mn(2+) [cytoplasm] ⇌ ADP [cytoplasm] + H+ [cytoplasm] + phosphate [cytoplasm] + Mn(2+) [endoplasmic reticulum] | several | 3.6.3.- | SPF1 [YEL031W] | -
Putative sulfate transporter YPR003C | sulphate [cytoplasm] ⇌ sulphate [endoplasmic reticulum] | several | - | YPR003C | -
acetate transport | acetate [cytoplasm] ⇌ acetate [endoplasmic reticulum] | several | - | - | -
O-phosphoethanolamine transport | H+ [cytoplasm] + O-phosphoethanolamine [cytoplasm] ⇌ H+ [endoplasmic reticulum] + O-phosphoethanolamine [endoplasmic reticulum] | several | - | - | -
UMP transport | UMP [cytoplasm] ⇌ UMP [endoplasmic reticulum] | several | - | - | -
glutathione transport | glutathione [cytoplasm] ⇌ glutathione [endoplasmic reticulum] | several | - | - | -
UDP-D-glucose transport | UDP-D-glucose [cytoplasm] ⇌ UDP-D-glucose [endoplasmic reticulum] | several | - | - | -

Genes: AQY2, AQY1, SPF1, YPR003C

Subsystem: Transport [c, er]